# Cardiolipin Biosynthesis CL(16:0/16:0/16:0/22:1(13Z)) (SMP0098236, PW099259)

Organism: Drosophila melanogaster
Category: Metabolic

## Description
Cardiolipin (CL) is an important component of the inner mitochondrial membrane where it constitutes about 20% of the total lipid composition. It is essential for the optimal function of numerous enzymes that are involved in mitochondrial energy metabolism (Wikipedia). Cardiolipin biosynthesis occurs mainly in the mitochondria, but there also exists an alternative synthesis route for CDP-diacylglycerol that takes place in the endoplasmic reticulum. This second route may supplement this pathway. All membrane-localized enzymes are coloured dark green in the image. First, dihydroxyacetone phosphate (or glycerone phosphate) from glycolysis is used by the cytosolic enzyme glycerol-3-phosphate dehydrogenase [NAD(+)] to synthesize sn-glycerol 3-phosphate. Second, the mitochondrial outer membrane enzyme glycerol-3-phosphate acyltransferase esterifies an acyl-group to the sn-1 position of sn-glycerol 3-phosphate to form 1-acyl-sn-glycerol 3-phosphate (lysophosphatidic acid or LPA). Third, the enzyme 1-acyl-sn-glycerol-3-phosphate acyltransferase converts LPA into phosphatidic acid (PA or 1,2-diacyl-sn-glycerol 3-phosphate) by esterifying an acyl-group to the sn-2 position of the glycerol backbone. PA is then transferred to the inner mitochondrial membrane to continue cardiolipin synthesis. Fourth, magnesium-dependent phosphatidate cytidylyltransferase catalyzes the conversion of PA into CDP-diacylglycerol. Fifth, CDP-diacylglycerol--glycerol-3-phosphate 3-phosphatidyltransferase synthesizes phosphatidylglycerophosphate (PGP). Sixth, phosphatidylglycerophosphatase and protein-tyrosine phosphatase dephosphorylates PGP to form phosphatidylglycerol (PG). Last, cardiolipin synthase catalyzes the synthesis of cardiolipin by transferring a phosphatidyl group from a second CDP-diacylglycerol to PG. It requires a divalent metal cation cofactor.

## Reactions
1. NADH + Dihydroxyacetone phosphate + Hydrogen Ion => NAD + Glycerol 3-phosphate; catalysed by Glycerol-3-phosphate dehydrogenase [NAD(+)], cytoplasmic (Gpdh)
2. Palmityl-CoA + Glycerol 3-phosphate => Coenzyme A + LPA(16:0/0:0); catalysed by BcDNA.GH07066 (mino)
3. Palmityl-CoA + LPA(16:0/0:0) => Coenzyme A + PA(16:0/16:0); catalysed by 1-acyl-sn-glycerol-3-phosphate acyltransferase (Agpat1)
4. Transport: PA(16:0/16:0) [Mitochondrial Outer Membrane] => PA(16:0/16:0) [Mitochondrial Inner Membrane]
5. Cytidine triphosphate + PA(16:0/16:0) => Pyrophosphate + CDP-DG(16:0/16:0); catalysed by Phosphatidate cytidylyltransferase (CdsA-RA); EC 2.7.7.41
6. Glycerol 3-phosphate + CDP-DG(16:0/16:0) => Cytidine monophosphate + PGP(16:0/16:0); catalysed by CDP-diacylglycerol--glycerol-3-phosphate 3-phosphatidyltransferase (PL D); EC 2.7.8.5
7. Water + PGP(16:0/16:0) => PG(16:0/16:0) + Phosphate; catalysed by Phosphatidylglycerophosphatase and protein-tyrosine phosphatase 1 (PTPMT1)
8. CDP-DG(16:0/22:1(13Z)) + PG(16:0/16:0) => Cytidine monophosphate + CL(16:0/16:0/16:0/22:1(13Z)); catalysed by Probable cardiolipin synthase (CMP-forming) (CLS)

## Linked pathways
Glycolysis via Dihydroxyacetone phosphate

## Proteins
Phosphatidate cytidylyltransferase (CdsA-RA, B6IDT4); BcDNA.GH07066 (mino, Q9Y137); 1-acyl-sn-glycerol-3-phosphate acyltransferase (Agpat1, Q9VYJ4); Glycerol-3-phosphate dehydrogenase [NAD(+)], cytoplasmic (Gpdh, Q9VML0); CDP-diacylglycerol--glycerol-3-phosphate 3-phosphatidyltransferase (PL D, Q9VE36); Phosphatidylglycerophosphatase and protein-tyrosine phosphatase 1 (PTPMT1, Q9VCI6); Probable cardiolipin synthase (CMP-forming) (CLS, Q9VBN4)

## Metabolites
CDP-DG(16:0/16:0); CDP-DG(16:0/22:1(13Z)); CL(16:0/16:0/16:0/22:1(13Z)); Coenzyme A; Cytidine monophosphate; Cytidine triphosphate; Dihydroxyacetone phosphate; Glycerol 3-phosphate; Hydrogen Ion; LPA(16:0/0:0); NAD; NADH; PA(16:0/16:0); PG(16:0/16:0); PGP(16:0/16:0); Palmityl-CoA; Phosphate; Pyrophosphate; Water